Vitamin B12 and protoheme metabolism in an organism or community that the file does not name
Subsystem of SRR9220350.asm1 (Gibbons-Lab/2021_microbiome_course_data), a genome-scale metabolic model of an organism or community that the file does not name. It holds 3 reactions and 2 genes.
The model file names no subsystems; reactions are grouped by the subsystem or pathway that their identifiers have in BiGG, VMH, KEGG or MetaCyc, so a group may be only a fragment of its pathway.

- Adenosyl cobinamide + GTP ⇌ Adenosyl cobinamide phosphate + GDP + H+ in the cytosol. GDOCBIK, encoded by k141_21_30.
- S-Adenosyl-L-methionine + 7 H+ + Uroporphyrinogen III → S-Adenosyl-L-homocysteine + Precorrin-1 in the cytosol. SAMU3, encoded by k141_45_31.
- S-Adenosyl-L-methionine + Precorrin-1 → S-Adenosyl-L-homocysteine + Dihydrosirohydrochlorin + 8 H+ in the cytosol. ALMPC, encoded by k141_45_31.

Genes: k141_45_31, k141_21_30